Reactions with no subsystem in Geobacillus sp. (strain Y412MC52) (part 4 of 5)
Subsystem of Path2Models BMID000000141119, a genome-scale metabolic model of Geobacillus sp. (strain Y412MC52). It holds 758 reactions and 535 genes.

- H(+) + ω, mono-trans,octa-cis-decaprenyl diphosphate + a peptidoglycan dimer (mycobacteria) <=> 2 N-acetylglucosamine--N-acetylmuramyl-(pentapeptide) pyrophosphoryl-decaprenol in the intracellular. MNXR21372_i (EC 2.4.1.-), encoded by MetaCyc_GH52_3609_MONOMER.
- H(+) + N-acetylglucosamine--N-acetylmuramyl-(pentapeptide) pyrophosphoryl-decaprenol + UDP <=> N-acetylmuramoyl-pentapeptide-diphospho-decaprenol + UDP-N-acetyl-alpha-D-glucosamine(2-) in the intracellular. MNXR62270_i (EC 2.4.1.227), encoded by MetaCyc_GH52_237_MONOMER.
- UDP-N-acetylmuramoyl-L-alanyl-D-glutamyl-6-carboxy-L-lysyl-D-alanyl-D-alanine + trans,octacis-decaprenyl phosphate <=> N-acetylmuramoyl-pentapeptide-diphospho-decaprenol + UMP(2-) in the intracellular. MNXR62269_i (EC 2.7.8.-), encoded by MetaCyc_GH52_1092_MONOMER.
- UMP(2-) + H2O <=> uridine + phosphate in the intracellular. RXN-14025, no gene assigned.
- H2O + uridine <=> uracil + aldehydo-D-ribose in the intracellular. MNXR6175_i (EC 3.2.2.3), no gene assigned.
- H(+) + ADP + D-ribose 5-phosphate <=> aldehydo-D-ribose + ATP in the intracellular. MNXR62118_i (EC 2.7.1.15), encoded by MetaCyc_GH52_3478_MONOMER.
- H2O + guanosine <=> aldehydo-D-ribose + guanine in the intracellular. MNXR24172_i (EC 3.2.2.1), no gene assigned.
- H2O + cytidine <=> aldehydo-D-ribose + cytosine in the intracellular. MNXR5507_i (EC 3.2.2.-), no gene assigned.
- H2O + adenosine <=> adenine + aldehydo-D-ribose in the intracellular. MNXR20082_i (EC 3.2.2.7), no gene assigned.
- beta-D-ribose <=> aldehydo-D-ribose in the intracellular. MNXR24255_i, no gene assigned.
- 5'-deoxy-5'-fluoroadenosine + phosphate <=> 5-fluoro-5-deoxy-D-ribose-1-phosphate + adenine in the intracellular. MNXR21687_i (EC 2.4.2.1), encoded by MetaCyc_GH52_1624_MONOMER or MetaCyc_GH52_2388_MONOMER.
- 5'-chloro-5'-deoxyadenosine + phosphate <=> 5-chloro-5-deoxyribose 1-phosphate + adenine in the intracellular. MNXR21667_i (EC 2.4.2.1), encoded by MetaCyc_GH52_1624_MONOMER or MetaCyc_GH52_2388_MONOMER.
- 2 H(+) + an epoxyqueuosine34 in tRNA + adenine + L-methionine zwitterion <=> a 7-aminomethyl-7-deazaguanosine34 in tRNA + S-adenosyl-L-methionine in the intracellular. MNXR24120_i (EC 2.4.99.17), encoded by MetaCyc_GH52_2718_MONOMER.
- 7-ammoniomethyl-7-deazaguanine + a guanine34 in tRNA <=> a 7-aminomethyl-7-deazaguanosine34 in tRNA + guanine in the intracellular. MNXR63854_i (EC 2.4.2.29), encoded by MetaCyc_GH52_2717_MONOMER.
- H(+) + queuine + a guanine34 in tRNA <=> guanine + queuosine at position 34 of a tRNA in the intracellular. MNXR62085_i (EC 2.4.2.29), encoded by MetaCyc_GH52_2717_MONOMER.
- an epoxyqueuosine34 in tRNA <=> queuosine at position 34 of a tRNA in the intracellular. MNXR49556_i, encoded by MetaCyc_GH52_563_MONOMER.
- H(+) + menaquinol-9 + S-adenosyl-L-homocysteine <=> S-adenosyl-L-methionine + demethylmenaquinol-9 in the intracellular. MNXR23702_i (EC 2.1.1.163), encoded by MetaCyc_GH52_2288_MONOMER.
- H(+) + S-adenosyl-L-homocysteine + menaquinol-8 <=> S-adenosyl-L-methionine + 2-demethylmenaquinol-8 in the intracellular. MNXR710_i (EC 2.1.1.163), encoded by MetaCyc_GH52_2288_MONOMER.
- H(+) + 1,4-dihydroxy-2-naphthoate + all-trans-Octaprenyl diphosphate <=> diphosphate(3-) + CO(2) + 2-demethylmenaquinol-8 in the intracellular. MNXR55224_i (EC 2.5.1.74), encoded by MetaCyc_GH52_3083_MONOMER.
- 2 H(+) + L-2-amino-3-oxobutanoate <=> ammonioacetone + CO(2) in the intracellular. R03758 (EC 1.1.1.103), no gene assigned.
- H(+) + pyruvate + a [pyruvate dehydrogenase E2 protein] N6-lipoyl-L-lysine <=> CO(2) + a [pyruvate dehydrogenase E2 protein] N6-S-acetyldihydrolipoyl-L-lysine in the intracellular. MNXR24112_i (EC 1.2.4.1), encoded by MetaCyc_GH52_713_MONOMER or MetaCyc_GH52_1033_MONOMER or MetaCyc_GH52_2072_MONOMER.
- Thiamine diphosphate + a [pyruvate dehydrogenase E2 protein] N6-S-acetyldihydrolipoyl-L-lysine <=> a [pyruvate dehydrogenase E2 protein] N6-lipoyl-L-lysine + 2-Hydroxyethyl-ThPP in the intracellular. MNXR62612_i, encoded by MetaCyc_GH52_713_MONOMER or MetaCyc_GH52_1033_MONOMER or MetaCyc_GH52_2072_MONOMER.
- pyruvate + 2-Hydroxyethyl-ThPP <=> H(+) + 2-acetyllactate + Thiamine diphosphate in the intracellular. 2-Acetolactate pyruvate-lyase (carboxylating) (EC 2.2.1.6), encoded by GYMC52_0374 or GYMC52_2697 or GYMC52_2698.
- H(+) + AMP + Thiamine diphosphate <=> ATP + thiamine(1+) in the intracellular. MNXR57101_i (EC 2.7.6.2), encoded by MetaCyc_GH52_1158_MONOMER.
- H2O + thiamine(1+) <=> H(+) + 4-amino-5-hydroxymethyl-2-methylpyrimidine + 5-(2-hydroxyethyl)-4-methylthiazole in the intracellular. MNXR5106_i (EC 3.5.99.2), encoded by MetaCyc_GH52_605_MONOMER.
- H2O + 4-amino-5-aminomethyl-2-methylpyrimidine <=> NH4(+) + 4-amino-5-hydroxymethyl-2-methylpyrimidine in the intracellular. 4-amino-5-aminomethyl-2-methylpyrimidine aminohydrolase (EC 3.5.99.2), encoded by MetaCyc_GH52_605_MONOMER.
- N-acetylmuramoyl-L-alanyl-D-isoglutaminyl-N-(β-D-asparatyl)-L-lysyl-D-alanine-diphosphoundecaprenyl-N-acetylglucosamine + NH4(+) <=> N-acetylmuramoyl-L-alanyl-D-isoglutaminyl-N-(β-D-asparaginyl)-L-lysyl-D-alanine-diphosphoundecaprenyl-N-acetylglucosamine + H2O in the intracellular. MNXR21402_i, no gene assigned.
- H(+) + a peptidoglycan dimer (tetrapeptide) + Undecaprenyl diphosphate <=> 2 N-acetylmuramoyl-L-alanyl-D-isoglutaminyl-N-(β-D-asparaginyl)-L-lysyl-D-alanine-diphosphoundecaprenyl-N-acetylglucosamine in the intracellular. MNXR62355_i (EC 2.4.1.129), encoded by MetaCyc_GH52_1088_MONOMER or MetaCyc_GH52_1089_MONOMER or MetaCyc_GH52_2934_MONOMER or MetaCyc_GH52_3609_MONOMER.
- H(+) + N-acetylmuramoyl-L-alanyl-D-glutamyl-L-lysyl-D-alanine-diphosphoundecaprenyl-N-acetylglucosamine + NH4(+) <=> H(+) + N-acetylmuramoyl-L-alanyl-D-isoglutaminyl-L-lysyl-D-alanyl-diphosphoundecaprenyl-N-acetylglucosamine + H2O in the intracellular. MNXR21404_i, no gene assigned.
- H(+) + N-acetylmuramoyl-L-alanyl-D-isoglutaminyl-N-(β-D-asparatyl)-L-lysyl-D-alanine-diphosphoundecaprenyl-N-acetylglucosamine + ADP + phosphate <=> N-acetylmuramoyl-L-alanyl-D-isoglutaminyl-L-lysyl-D-alanyl-diphosphoundecaprenyl-N-acetylglucosamine + ATP + D-aspartate(1-) in the intracellular. MNXR21403_i (EC 6.3.1.12), no gene assigned.
- 4 H(+) + H2O + 4 porphobilinogen(1-) <=> 4 H(+) + 4 NH4(+) + hydroxymethylbilane in the intracellular. MNXR37222_i (EC 2.5.1.61), encoded by MetaCyc_GH52_2775_MONOMER.
- H2O + uroporphyrinogen III(8-) <=> hydroxymethylbilane in the intracellular. MNXR32575_i (EC 4.2.1.75), encoded by MetaCyc_GH52_1860_MONOMER or MetaCyc_GH52_2774_MONOMER.
- 2 H(+) + H2O + dioxygen + 4-Imidazolone-5-propanoate <=> NH4(+) + formate + 4-oxoglutaramate in the intracellular. MNXR63351_i, no gene assigned.
- H2O + GTP <=> H(+) + formate + 7,8-dihydroneopterin 3'-triphosphate(4-) in the intracellular. GTP 7,8-8,9-dihydrolase (EC 3.5.4.16), encoded by MetaCyc_GH52_2291_MONOMER.
- H(+) + N(2)-formyl-N(1)-(5-phospho-D-ribosyl)glycinamide(2-) + ADP + phosphate <=> ATP + formate + N(1)-(5-phospho-D-ribosyl)glycinamide(1-) in the intracellular. glycinamide ribonucleotide transformylase (EC 2.1.2.-), encoded by MetaCyc_GH52_310_MONOMER.
- H2O + formyl-isoglutamine <=> formate + L-isoglutamine in the intracellular. MNXR22864_i, no gene assigned.
- formate + 4-amino-5-aminomethyl-2-methylpyrimidine <=> formylaminopyrimidine + H2O in the intracellular. MNXR22260_i (EC 3.5.1.-), no gene assigned.
- H2O + formyl-L-methionyl peptide <=> H(+) + formate + methionyl peptide in the intracellular. Formyl-L-methionyl peptide amidohydrolase (EC 3.5.1.88), encoded by MetaCyc_GH52_1032_MONOMER or MetaCyc_GH52_1150_MONOMER.
- H2O + N-formylkynurenine <=> 3 H(+) + L-kynurenine zwitterion + formate in the intracellular. MNXR37029_i (EC 3.5.1.9), encoded by MetaCyc_GH52_1980_MONOMER or MetaCyc_GH52_2410_MONOMER.
- CO(2) + NH4(+) + an L-amino acid <=> N-carbamoyl-L-amino acid + H2O in the intracellular. N-carbamoyl-L-amino acid amidohydrolase (EC 3.5.1.87), encoded by MetaCyc_GH52_3487_MONOMER.
- H(+) + H(+) + 3-ureido-isobutyrate + H2O <=> CO(2) + NH4(+) + (R)-3-aminoisobutyric acid zwitterion in the intracellular. MNXR55115_i (EC 3.5.1.6), encoded by MetaCyc_GH52_1415_MONOMER.
- precorrin-6B + S-adenosyl-L-methionine <=> precorrin-7: C44H52N4O14 + S-adenosyl-L-homocysteine + CO(2) + 3 H(+) in the intracellular. RXN-13824, encoded by MetaCyc_GH52_1831_MONOMER.
- H(+) + menaquinol-11 + S-adenosyl-L-homocysteine <=> S-adenosyl-L-methionine + demethylmenaquinol-11 in the intracellular. MNXR23774_i (EC 2.1.1.163), encoded by MetaCyc_GH52_2288_MONOMER.
- H(+) + menaquinol-13 + S-adenosyl-L-homocysteine <=> S-adenosyl-L-methionine + demethylmenaquinol-13 in the intracellular. MNXR23778_i (EC 2.1.1.163), encoded by MetaCyc_GH52_2288_MONOMER.
- H(+) + menaquinol-12 + S-adenosyl-L-homocysteine <=> S-adenosyl-L-methionine + demethylmenaquinol-12 in the intracellular. MNXR23775_i (EC 2.1.1.163), encoded by MetaCyc_GH52_2288_MONOMER.
- H(+) + menaquinone-7 + S-adenosyl-L-homocysteine <=> demethylmenaquinone-7 + S-adenosyl-L-methionine in the intracellular. MNXR23690_i (EC 2.1.1.163), no gene assigned.
- S-adenosyl-L-homocysteine + a methylated methyl acceptor <=> S-adenosyl-L-methionine + a demethylated methyl acceptor in the intracellular. MNXR49698_i (EC 2.1.1.-), no gene assigned.
- 5'-deoxy-5'-fluoroadenosine + L-methionine zwitterion <=> S-adenosyl-L-methionine + fluoride in the intracellular. S-adenosyl-L-methionine:fluoride adenosyltransferase (EC 2.5.1.63), no gene assigned.
- H(+) + S-adenosyl-L-methionine + cobalt-precorrin-3 <=> S-adenosyl-L-homocysteine + cobalt-precorrin-4 in the intracellular. MNXR37816_i (EC 2.1.1.131), encoded by MetaCyc_GH52_40_MONOMER or MetaCyc_GH52_1836_MONOMER.
- S-adenosyl-L-homocysteine + cobalt-precorrin-5A <=> S-adenosyl-L-methionine + cobalt-precorrin-4 in the intracellular. MNXR37817_i (EC 2.1.1.133), encoded by MetaCyc_GH52_1829_MONOMER.
- 2 H(+) + precorrin-4(8-) + S-adenosyl-L-homocysteine <=> S-adenosyl-L-methionine + precorrin-3B in the intracellular. MNXR36765_i (EC 2.1.1.131), encoded by MetaCyc_GH52_1836_MONOMER.
- S-adenosyl-L-homocysteine + N7-methylguanine46 in tRNA <=> guanine46 in tRNA + S-adenosyl-L-methionine in the intracellular. MNXR24845_i (EC 2.1.1.33), encoded by MetaCyc_GH52_2964_MONOMER.
- precorrin-7: C44H52N4O14 + S-adenosyl-L-methionine <=> precorrin-8X(7-) + S-adenosyl-L-homocysteine + 2 H(+) in the intracellular. RXN-13826, encoded by MetaCyc_GH52_1831_MONOMER.
- S-adenosyl-L-homocysteine + a protein c-terminal s-farnesyl-l-cysteine methyl ester <=> S-adenosyl-L-methionine + a protein c-terminal S-farnesyl-L-cysteine in the intracellular. MNXR19339_i (EC 2.1.1.100), encoded by MetaCyc_GH52_1595_MONOMER.
- H(+) + S-adenosyl-L-homocysteine + tRNA containing 5-methylaminomethyl-2-thiouridylate <=> S-adenosyl-L-methionine + a tRNA containing 5-aminomethyl-2-thiouridine in the intracellular. S-adenosyl-L-methionine:tRNA 5-methylaminomethyl-2-thiouridine methyltransferase (EC 2.1.1.61), encoded by MetaCyc_GH52_2692_MONOMER.
- H(+) + S-adenosyl-L-homocysteine + a [protein]-N5-methyl-L-glutamine <=> S-adenosyl-L-methionine + a [protein]-L-glutamine in the intracellular. MNXR24116_i, encoded by MetaCyc_GH52_3580_MONOMER.
- H(+) + DNA-6-Methyl-Amino-Purines + S-adenosyl-L-homocysteine <=> DNA-Adenines + S-adenosyl-L-methionine in the intracellular. R02961 (EC 2.1.1.72), encoded by MetaCyc_GH52_874_MONOMER or MetaCyc_GH52_1382_MONOMER or MetaCyc_GH52_2473_MONOMER.
- 2 H(+) + 2-Methyl-4-amino-5-hydroxymethylpyrimidine diphosphate + 2-(2-carboxy-4-methylthiazol-5-yl)ethyl phosphate <=> diphosphate(3-) + CO(2) + thiamine(1+) monophosphate(2-) in the intracellular. MNXR62640_i (EC 2.5.1.3), encoded by MetaCyc_GH52_1550_MONOMER.
- H(+) + a 2(R)-hydroperoxy fatty acid <=> CO(2) + H2O + fatty aldehyde in the intracellular. MNXR63219_i, no gene assigned.
- 2 H(+) + urea-1-carboxylate + ADP + phosphate <=> urea + CO(2) + H2O + ATP in the intracellular. MNXR11510_i (EC 6.3.4.6), encoded by MetaCyc_GH52_1539_MONOMER.
- H(+) + 4-methyl-2-oxopentanoate + an [apo BCAA dehydrogenase E2 protein] N6-lipoyl-L-lysine <=> a [apo BCAA dehydrogenase E2 protein] N6-S-[3-methylbutanoyl]dihydrolipoyl-L-lysine + CO(2) in the intracellular. MNXR61998_i (EC 1.2.4.4), encoded by MetaCyc_GH52_2494_MONOMER or MetaCyc_GH52_3464_MONOMER.
- glycine + a [glycine-cleavage complex H protein] N6-lipoyl-L-lysine <=> a [glycine-cleavage complex H protein] N6-aminomethyldihydrolipoyl-L-lysine + CO(2) in the intracellular. MNXR20389_i (EC 1.4.4.2), encoded by MetaCyc_GH52_2547_MONOMER.
- H(+) + urea + L-canaline <=> L-canavanine + H2O in the intracellular. MNXR22554_i (EC 3.5.3.1), encoded by MetaCyc_GH52_184_MONOMER.
- Geranylgeranyl diphosphate + 3 Isopentenyl diphosphate <=> 3 diphosphate(3-) + all-trans-Heptaprenyl diphosphate in the intracellular. MNXR62383_i (EC 2.5.1.-), encoded by MetaCyc_GH52_2287_MONOMER.
- ATP + messenger RNA <=> diphosphate(3-) + messenger RNA in the intracellular. MNXR62071_i (EC 2.7.7.19), encoded by MetaCyc_GH52_2258_MONOMER.
- H(+) + diphosphate(3-) + GTP <=> H(+) + guanosine 3'-diphosphate 5'-triphosphate + H2O in the intracellular. MNXR63945_i (EC 3.1.7.2), encoded by MetaCyc_GH52_2708_MONOMER.
- a carboxy-adenylated small subunit of molybdopterin synthase + diphosphate(3-) <=> a small subunit of molybdopterin synthase + ATP in the intracellular. MNXR21418_i (EC 2.7.7.80), no gene assigned.
- H(+) + ATP + molybdopterin(3-) <=> diphosphate(3-) + adenylyl-molybdopterin in the intracellular. MNXR63502_i (EC 2.7.7.75), encoded by MetaCyc_GH52_781_MONOMER.
- H(+) + molybdic acid + adenylyl-molybdopterin <=> 3 H(+) + AMP + H2O + MoO2-molybdopterin cofactor in the intracellular. adenylyl-molybdopterin:molybdate molybdate transferase (AMP-forming) (EC 2.10.1.1), encoded by MetaCyc_GH52_781_MONOMER.
- 2 H(+) + diphosphate(3-) + AMP + a [tRNAIle2]-2-lysidine34 <=> a [tRNAIle2]-cytidine34 + ATP + L-lysinium(1+) in the intracellular. MNXR63196_i (EC 6.3.4.19), encoded by MetaCyc_GH52_73_MONOMER.
- 2 diphosphate(3-) + c-di-GMP(2-) <=> 2 GTP in the intracellular. GTP:GTP guanylyltransferase (EC 2.7.7.65), encoded by MetaCyc_GH52_1872_MONOMER or MetaCyc_GH52_2930_MONOMER or MetaCyc_GH52_3679_MONOMER.
- diphosphate(3-) + AMP + acetoacetyl-CoA <=> CoA + acetoacetate + ATP in the intracellular. MNXR61848_i (EC 6.2.1.16), encoded by MetaCyc_GH52_1481_MONOMER.
- a biotinylated [BCCP monomer] + diphosphate(3-) + AMP <=> a [biotin-carboxyl-carrier protein monomer] + ATP + biotin in the intracellular. MNXR20176_i (EC 6.3.4.15), encoded by MetaCyc_GH52_2257_MONOMER or MetaCyc_GH52_2543_MONOMER or MetaCyc_GH52_3618_MONOMER.
- H2O + thiamine(1+) monophosphate(2-) <=> thiamine(1+) + phosphate in the intracellular. MNXR5047_i (EC 3.1.3.2), no gene assigned.
- H(+) + NH4(+) <=> NH4(+) in the intracellular. MNXR24226_i, no gene assigned.
- uracil + an AP(apurinic or apyrimidinic) site created by glycosylic bond cleavage <=> a DNA with uracil in the intracellular. MNXR24137_i (EC 3.2.2.27), encoded by MetaCyc_GH52_3632_MONOMER.
- ditrans,octacis-undecaprenyl phosphate + UDP-N-acetylmuramoyl-L-alanyl-γ-D-glutamyl-L-lysyl-D-alanine <=> N-acetylmuramoyl-L-alanyl-γ-D-glutamyl-L-lysyl- D-alanyl-diphosphoundecaprenol + UMP(2-) in the intracellular. MNXR37391_i (EC 2.7.8.13), encoded by MetaCyc_GH52_1092_MONOMER.
- H(+) + N-acetylmuramoyl-L-alanyl-D-glutamyl-L-lysyl-D-alanine-diphosphoundecaprenyl-N-acetylglucosamine + UDP <=> N-acetylmuramoyl-L-alanyl-γ-D-glutamyl-L-lysyl- D-alanyl-diphosphoundecaprenol + UDP-N-acetyl-alpha-D-glucosamine(2-) in the intracellular. MNXR62354_i (EC 2.4.1.227), encoded by MetaCyc_GH52_237_MONOMER.
- UDP-N-acetylmuramoyl-L-alanyl-gamma-D-glutamyl-L-lysyl-D-alanyl-D-alanine(3-) + ditrans,octacis-undecaprenyl phosphate <=> undecaprenyldiphosphonato-N-acetylmuramoyl-L-alanyl-D-gamma-glutamyl-L-lysyl-D-alanyl-D-alanine + UMP(2-) in the intracellular. MNXR36198_i (EC 2.7.8.13), encoded by MetaCyc_GH52_1092_MONOMER.
- 4 H2O + 2 a peptidoglycan dimer (mycobacteria) <=> H(+) + a peptidoglycan with L,D cross-links (mycobacteria) + 4 D-alanine zwitterion + ω, mono-trans,octa-cis-decaprenyl diphosphate in the intracellular. MNXR21181_i, no gene assigned.
- H(+) + a peptidoglycan tetramer with L,D cross-links (L-lys-D-Asn-L-Lys) + 4 D-alanine zwitterion + Undecaprenyl diphosphate <=> 2 a peptidoglycan dimer (tetrapeptide) + 3 H2O in the intracellular. MNXR62356_i (EC 3.4.16.-), no gene assigned.
- D-alanine zwitterion + UDP-N-acetylmuramoyl-L-alanyl-γ-D-glutamyl-L-lysyl-D-alanine <=> UDP-N-acetylmuramoyl-L-alanyl-gamma-D-glutamyl-L-lysyl-D-alanyl-D-alanine(3-) + H2O in the intracellular. MNXR35070_i (EC 3.4.17.14), no gene assigned.
- H(+) + UDP-N-acetylmuramoyl-L-alanyl-gamma-D-glutamyl-L-lysyl-D-alanyl-D-alanine(3-) + ADP + phosphate <=> ATP + D-alanyl-D-alanine + UDP-N-acetylmuramoyl-L-alanyl-D-gamma-glutamyl-L-lysine(3-) in the intracellular. MNXR26369_i (EC 6.3.2.10), encoded by MetaCyc_GH52_242_MONOMER.
- undecaprenyldiphosphonato-N-acetyl-(N-acetylglucosaminyl)muramoyl-L-alanyl-gamma-D-glutamyl-L-lysyl-D-alanyl-D-alanine + peptidoglycan <=> peptidoglycan + Undecaprenyl diphosphate in the intracellular. MNXR61525_i (EC 2.4.1.129), encoded by MetaCyc_GH52_1088_MONOMER or MetaCyc_GH52_1089_MONOMER or MetaCyc_GH52_2934_MONOMER or MetaCyc_GH52_3609_MONOMER.
- H2O + peptidoglycan <=> N-acetylmuramate + a peptide in the intracellular. MNXR61806_i (EC 3.4.24.32, 3.5.1.28), encoded by MetaCyc_GH52_169_MONOMER or MetaCyc_GH52_3390_MONOMER.
- H2O + a peptide <=> an L-amino acid + a peptide in the intracellular. MNXR61739_i (EC 3.4.11.1, 3.4.11.14, 3.4.11.16, 3.4.11.9, 3.4.16.5, 3.4.17.1, 3.4.17.18, 3.4.17.19), encoded by MetaCyc_GH52_3159_MONOMER or MetaCyc_GH52_1587_MONOMER.
- L-ornithinium(1+) + a 2-oxocarboxylate <=> L-glutamic 5-semialdehyde zwitterion + an L-amino acid in the intracellular. L-Ornithine:2-oxo-acid aminotransferase (EC 2.6.1.13), encoded by MetaCyc_GH52_201_MONOMER.
- H2O + tripeptide <=> an L-amino acid + dipeptide in the intracellular. MNXR61746_i (EC 3.4.11.4), encoded by MetaCyc_GH52_1792_MONOMER.
- 5-L-glutamyl amino acid + a peptide <=> a (5-L-glutamyl)-L-peptide + an L-amino acid in the intracellular. MNXR61958_i (EC 2.3.2.2), encoded by MetaCyc_GH52_3543_MONOMER.
- dipeptide <=> 2 an L-amino acid in the intracellular. MNXR61750_i (EC 3.4.13.19), encoded by MetaCyc_GH52_1288_MONOMER.
- protein polypeptide chain <=> a peptide in the intracellular. MNXR61742_i (EC 3.4.11.15, 3.4.11.20, 3.4.11.21, 3.4.11.3, 3.4.11.6, 3.4.18.1, 3.4.21.-, 3.4.21.1, 3.4.21.10, 3.4.21.100, 3.4.21.102, 3.4.21.103, 3.4.21.106, 3.4.21.107, 3.4.21.108, 3.4.21.109, 3.4.21.112, 3.4.21.117, 3.4.21.118, 3.4.21.12, 3.4.21.19, 3.4.21.2, 3.4.21.20, 3.4.21.25, 3.4.21.26, 3.4.21.3, 3.4.21.34, 3.4.21.35, 3.4.21.36, 3.4.21.37, 3.4.21.39, 3.4.21.4, 3.4.21.48, 3.4.21.49, 3.4.21.50, 3.4.21.53, 3.4.21.57, 3.4.21.59, 3.4.21.61, 3.4.21.62, 3.4.21.63, 3.4.21.64, 3.4.21.65, 3.4.21.66, 3.4.21.67, 3.4.21.70, 3.4.21.71, 3.4.21.76, 3.4.21.78, 3.4.21.79, 3.4.21.80, 3.4.21.81, 3.4.21.82, 3.4.21.90, 3.4.21.91, 3.4.21.92, 3.4.21.93, 3.4.21.94, 3.4.21.96, 3.4.21.97, 3.4.21.99, 3.4.22.1, 3.4.22.10, 3.4.22.15, 3.4.22.16, 3.4.22.2, 3.4.22.25, 3.4.22.27, 3.4.22.3, 3.4.22.30, 3.4.22.31, 3.4.22.32, 3.4.22.33, 3.4.22.34, 3.4.22.35, 3.4.22.37, 3.4.22.38, 3.4.22.39, 3.4.22.41, 3.4.22.42, 3.4.22.43, 3.4.22.44, 3.4.22.46, 3.4.22.47, 3.4.22.48, 3.4.22.50, 3.4.22.51, 3.4.22.52, 3.4.22.6, 3.4.22.67, 3.4.22.7, 3.4.22.8, 3.4.23.1, 3.4.23.12, 3.4.23.16, 3.4.23.18, 3.4.23.19, 3.4.23.2, 3.4.23.20, 3.4.23.21, 3.4.23.22, 3.4.23.23, 3.4.23.24, 3.4.23.25, 3.4.23.26, 3.4.23.28, 3.4.23.29, 3.4.23.3, 3.4.23.30, 3.4.23.31, 3.4.23.32, 3.4.23.34, 3.4.23.40, 3.4.23.41, 3.4.23.42, 3.4.23.44, 3.4.23.47, 3.4.23.49, 3.4.23.5, 3.4.24.1, 3.4.24.11, 3.4.24.12, 3.4.24.15, 3.4.24.17, 3.4.24.18, 3.4.24.20, 3.4.24.21, 3.4.24.22, 3.4.24.23, 3.4.24.24, 3.4.24.25, 3.4.24.26, 3.4.24.27, 3.4.24.28, 3.4.24.29, 3.4.24.30, 3.4.24.31, 3.4.24.33, 3.4.24.34, 3.4.24.35, 3.4.24.36, 3.4.24.37, 3.4.24.38, 3.4.24.39, 3.4.24.40, 3.4.24.41, 3.4.24.42, 3.4.24.43, 3.4.24.44, 3.4.24.45, 3.4.24.46, 3.4.24.47, 3.4.24.48, 3.4.24.49, 3.4.24.50, 3.4.24.51, 3.4.24.52, 3.4.24.53, 3.4.24.54, 3.4.24.6, 3.4.24.60, 3.4.24.61, 3.4.24.62, 3.4.24.63, 3.4.24.65, 3.4.24.66, 3.4.24.67, 3.4.24.69, 3.4.24.72, 3.4.24.73, 3.4.24.74, 3.4.24.78, 3.4.24.81, 3.4.24.83, 3.4.24.85, 3.4.25.1, 5.3.4.1), encoded by MetaCyc_GH52_2978_MONOMER or MetaCyc_GH52_2780_MONOMER or MetaCyc_GH52_2781_MONOMER or MetaCyc_GH52_3682_MONOMER or MetaCyc_GH52_2639_MONOMER or MetaCyc_GH52_3285_MONOMER.
- H2O + a 5-oxoprolyl-peptide <=> a peptide + 5-oxo-L-prolinate in the intracellular. MNXR61767_i (EC 3.4.19.3, 3.4.19.6), encoded by MetaCyc_GH52_1786_MONOMER or MetaCyc_GH52_1959_MONOMER.
- H2O + a protein with N-terminal methionine <=> L-methionine zwitterion + a peptide in the intracellular. MNXR61744_i (EC 3.4.11.18), encoded by MetaCyc_GH52_155_MONOMER or MetaCyc_GH52_1864_MONOMER.
- thioredoxin + a protein-L-methionine-(S)-S-oxide <=> thioredoxin disulfide + H2O + L-methionine zwitterion in the intracellular. MNXR63596_i (EC 1.8.4.11), encoded by MetaCyc_GH52_2839_MONOMER.
- thioredoxin + ribonucleoside diphosphate <=> thioredoxin disulfide + H2O + 2'-deoxyribonucleoside diphosphate in the intracellular. 2'-Deoxyribonucleoside diphosphate:oxidized-thioredoxin 2'-oxidoreductase (EC 1.17.4.1), encoded by MetaCyc_GH52_901_MONOMER or MetaCyc_GH52_902_MONOMER or MetaCyc_GH52_2538_MONOMER or MetaCyc_GH52_2540_MONOMER or MetaCyc_GH52_2901_MONOMER.
- thioredoxin <=> thioredoxin disulfide + 2 e(-) in the intracellular. MNXR64198_i, no gene assigned.
- a cleaved type IV prepillin + a peptide <=> a type IV prepillin in the intracellular. MNXR61801_i (EC 3.4.23.43), encoded by MetaCyc_GH52_2755_MONOMER.
- H2O + a peptide with a leader sequence <=> a leader sequence + a peptide in the intracellular. MNXR61786_i (EC 3.4.21.89), encoded by MetaCyc_GH52_681_MONOMER or MetaCyc_GH52_1185_MONOMER.
- H(+) + a peptidoglycan dimer (meso-diaminopimelate containing) + Undecaprenyl diphosphate <=> 2 N-acetylmuramoyl-L-alanyl-D-glutamyl-meso-2,6-diaminopimelyl-D-alanyl-D-alanine-diphosphoundecaprenyl-N-acetylglucosamine in the intracellular. MNXR63920_i (EC 2.4.1.129), encoded by MetaCyc_GH52_1088_MONOMER or MetaCyc_GH52_1089_MONOMER or MetaCyc_GH52_2934_MONOMER or MetaCyc_GH52_3609_MONOMER.
- 5,6,7,8-tetrahydrobiopterin + dioxygen + L-phenylalanine <=> 4a-hydroxytetrahydrobiopterin + L-tyrosine zwitterion in the intracellular. L-phenylalanine,tetrahydrobiopterin:oxygen oxidoreductase(4-hydroxylating) (EC 1.14.16.1), no gene assigned.
- 2-iminoacetate + C15815 + L-tyrosine zwitterion <=> 4-methyl-5-(2-phosphonatooxyethyl)thiazole(2-) in the intracellular. R07465, encoded by GYMC52_0538.
- 4-methyl-5-(2-phosphonatooxyethyl)thiazole(2-) <=> C15815 + 1-deoxy-D-xylulose 5-phosphate(2-) + L-tyrosine zwitterion in the intracellular. R07464, encoded by GYMC52_0538.
- H(+) + 2-iminoacetate + hydrogen peroxide <=> glycine + dioxygen in the intracellular. MNXR22261_i (EC 1.4.3.19), encoded by MetaCyc_GH52_610_MONOMER.
- H2O + an oxidized electron-transfer flavoprotein + sarcosine <=> a reduced electron-transfer flavoprotein + glycine + formaldehyde in the intracellular. MNXR24757_i (EC 1.5.8.3), no gene assigned.
- an oxidized electron-transfer flavoprotein + isovaleryl-CoA <=> a reduced electron-transfer flavoprotein + 3-methylcrotonyl-CoA in the intracellular. MNXR63858_i (EC 1.3.8.4), no gene assigned.
- an oxidized electron-transfer flavoprotein + a short-chain 2,3,4-saturated fatty acyl CoA <=> a reduced electron-transfer flavoprotein + a short-chain trans-2,3-dehydroacyl-CoA in the intracellular. MNXR62994_i (EC 1.3.8.1), encoded by MetaCyc_GH52_1702_MONOMER.
- crotonoyl-CoA(4-) + a reduced electron-transfer flavoprotein <=> an oxidized electron-transfer flavoprotein + butanoyl-CoA in the intracellular. MNXR20180_i (EC 1.3.8.1), no gene assigned.
- an oxidized electron-transfer flavoprotein + 2-methylbutanoyl-CoA <=> a reduced electron-transfer flavoprotein + 2-methylbut-2-enoyl-CoA in the intracellular. MNXR36760_i (EC 1.3.8.5), no gene assigned.
- 2 H2O + formaldehyde <=> methanol + hydrogen peroxide in the intracellular. methanol:hydrogen-peroxide oxidoreductase (EC 1.11.1.21, 1.11.1.6, 1.11.1.7), encoded by GYMC52_1665.
- H(+) + methanol + indole-3-acetate <=> methyl indole-3-acetate + H2O in the intracellular. MNXR21002_i (EC 3.1.1.1), encoded by MetaCyc_GH52_3266_MONOMER or MetaCyc_GH52_3270_MONOMER.
- H(+) + methanol + salicylate <=> methyl salicylate + H2O in the intracellular. MNXR24752_i (EC 3.1.1.1), encoded by MetaCyc_GH52_3266_MONOMER or MetaCyc_GH52_3270_MONOMER.
- H2O + methyl (-)-jasmonate <=> H(+) + methanol + jasmonate in the intracellular. MNXR62209_i (EC 3.1.1.1), encoded by MetaCyc_GH52_3266_MONOMER or MetaCyc_GH52_3270_MONOMER.
- H2O + methyl β-D-glucoside 6-phosphate <=> methanol + beta-D-glucose 6-phosphate(2-) in the intracellular. MNXR63976_i (EC 3.2.1.86), encoded by MetaCyc_GH52_1886_MONOMER.
- H2O + 6-phosphonato-beta-D-glucosyl-(1->4)-D-glucose(2-) <=> beta-D-glucose + beta-D-glucose 6-phosphate(2-) in the intracellular. MNXR61839_i (EC 3.2.1.86), encoded by MetaCyc_GH52_1886_MONOMER.
- beta-D-glucose + alpha-maltotetraose <=> alpha-maltotriose + beta-maltose in the intracellular. MNXR39730_i (EC 2.4.1.25), no gene assigned.
- starch + H2O <=> glucose + beta-maltose in the intracellular. MNXR61672_i (EC 3.2.1.1), encoded by MetaCyc_GH52_601_MONOMER or MetaCyc_GH52_706_MONOMER or MetaCyc_GH52_710_MONOMER or MetaCyc_GH52_3417_MONOMER or MetaCyc_GH52_3418_MONOMER.
- starch + H2O <=> D-glucopyranose + linear maltodextrin + beta-maltose in the intracellular. MNXR62565_i (EC 3.2.1.-), encoded by MetaCyc_GH52_601_MONOMER or MetaCyc_GH52_706_MONOMER or MetaCyc_GH52_710_MONOMER or MetaCyc_GH52_3417_MONOMER or MetaCyc_GH52_3418_MONOMER.
- alpha,alpha-trehalose + linear maltodextrin <=> a maltooligosyl-trehalose in the intracellular. MNXR61690_i (EC 3.2.1.141), encoded by MetaCyc_GH52_601_MONOMER or MetaCyc_GH52_706_MONOMER or MetaCyc_GH52_710_MONOMER or MetaCyc_GH52_3417_MONOMER or MetaCyc_GH52_3418_MONOMER.
- linear maltodextrin <=> a maltooligosyl-trehalose in the intracellular. MNXR61837_i (EC 5.4.99.15), no gene assigned.
- linear maltodextrin + phosphate <=> linear maltodextrin + alpha-D-glucose 1-phosphate(2-) in the intracellular. 1,4-alpha-D-Glucan:orthophosphate alpha-D-glucosyltransferase (EC 2.4.1.1), encoded by MetaCyc_GH52_3087_MONOMER.
- H2O + glycogen <=> linear maltodextrin in the intracellular. MNXR63227_i (EC 3.2.1.68), encoded by MetaCyc_GH52_706_MONOMER.
- phosphate + alpha-D-glucose <=> alpha-D-glucose 1-phosphate(2-) + alpha-D-glucose in the intracellular. MNXR63885_i (EC 2.4.1.1), encoded by MetaCyc_GH52_3087_MONOMER.
- H2O + alpha-D-glucose <=> alpha-maltohexaose + alpha-D-glucose in the intracellular. MNXR61734_i (EC 3.2.1.1, 3.2.1.98), encoded by MetaCyc_GH52_601_MONOMER or MetaCyc_GH52_706_MONOMER or MetaCyc_GH52_710_MONOMER or MetaCyc_GH52_3417_MONOMER or MetaCyc_GH52_3418_MONOMER.
- H2O + alpha-D-glucose <=> alpha-maltopentaose + alpha-D-glucose in the intracellular. MNXR61869_i (EC 3.2.1.1), encoded by MetaCyc_GH52_601_MONOMER or MetaCyc_GH52_706_MONOMER or MetaCyc_GH52_710_MONOMER or MetaCyc_GH52_3417_MONOMER or MetaCyc_GH52_3418_MONOMER.
- H2O + alpha-maltotriose <=> beta-maltose + alpha-D-glucose in the intracellular. MNXR39720_i (EC 3.2.1.20), encoded by MetaCyc_GH52_706_MONOMER.
- ADP + alpha-D-glucose <=> ADP-D-glucose + alpha-D-glucose in the intracellular. MNXR61972_i (EC 2.4.1.21), encoded by MetaCyc_GH52_3088_MONOMER.
- H2O + nigerose <=> 2 alpha-D-glucose in the intracellular. MNXR14470_i (EC 3.2.1.-, 3.2.1.20, 3.2.1.3), encoded by MetaCyc_GH52_20_MONOMER or MetaCyc_GH52_1440_MONOMER or MetaCyc_GH52_1924_MONOMER or MetaCyc_GH52_1947_MONOMER or MetaCyc_GH52_1951_MONOMER or MetaCyc_GH52_2120_MONOMER or MetaCyc_GH52_2221_MONOMER or MetaCyc_GH52_2413_MONOMER or MetaCyc_GH52_2537_MONOMER or MetaCyc_GH52_3455_MONOMER or MetaCyc_GH52_3629_MONOMER.
- alpha-D-glucose <=> glycogen in the intracellular. MNXR61970_i (EC 2.4.1.18), encoded by MetaCyc_GH52_3091_MONOMER.
- limit dextrin + alpha-D-glucose 1-phosphate(2-) <=> glycogen + phosphate in the intracellular. MNXR61973_i (EC 2.4.1.1), encoded by MetaCyc_GH52_3087_MONOMER.
- alpha-maltotetraose + alpha-D-glucose 1-phosphate(2-) <=> glycogen + phosphate in the intracellular. MNXR37145_i (EC 2.4.1.1), encoded by MetaCyc_GH52_3087_MONOMER.
- alpha-D-glucose 1-phosphate(2-) <=> a debranched limit dextrin + phosphate in the intracellular. MNXR37839_i (EC 2.4.1.1), encoded by MetaCyc_GH52_3087_MONOMER.
- H2O + limit dextrin <=> alpha-maltotetraose + a debranched limit dextrin in the intracellular. MNXR63884_i (EC 3.2.1.33), encoded by MetaCyc_GH52_927_MONOMER.
- beta-D-glucose + a debranched limit dextrin <=> a limit dextrin with short branches + H2O in the intracellular. MNXR19762_i (EC 3.2.1.33), encoded by MetaCyc_GH52_927_MONOMER.
- limit dextrin <=> a limit dextrin with short branches in the intracellular. MNXR63669_i (EC 2.4.1.25), no gene assigned.
- alpha-maltotriose + alpha-D-glucose 1-phosphate(2-) <=> alpha-maltotetraose + phosphate in the intracellular. MNXR39737_i (EC 2.4.1.1), encoded by MetaCyc_GH52_3087_MONOMER.
- a linear malto-oligosaccharide + phosphate <=> a linear malto-oligosaccharide + alpha-D-glucose 1-phosphate(2-) in the intracellular. MNXR37560_i (EC 2.4.1.1), encoded by MetaCyc_GH52_3087_MONOMER.
- a long-linear glucan + phosphate <=> a long-linear glucan + alpha-D-glucose 1-phosphate(2-) in the intracellular. MNXR37629_i (EC 2.4.1.1), encoded by MetaCyc_GH52_3087_MONOMER.